One subsystem of completeGapfilledEcoliModel (Tjmoutinho/CANYUNs), a genome-scale metabolic model of an organism or community that the file does not name: 138 reactions and 64 genes (part 1 of 2).
The model file names no subsystems; reactions are grouped by the subsystem or pathway that their identifiers have in BiGG, VMH, KEGG or MetaCyc, so a group may be only a fragment of its pathway.

1. 3-oxoacyl-[acyl-carrier-protein] reductase (n-C4:0), EC 1.1.1.100
   Acetoacetyl-ACP + H+ + Nicotinamide adenine dinucleotide phosphate - reduced <-> (3R)-3-Hydroxyacyl-[acyl-carrier protein] + Nicotinamide adenine dinucleotide phosphate  (cytosol)
   Genes: fig_511145_12_peg_1136_b1093_VBIEscCol129921_1136_ or fig_511145_12_peg_1690_b1619_VBIEscCol129921_1690_ or fig_511145_12_peg_2997_b2902_VBIEscCol129921_2997_ or fig_511145_12_peg_4380_b4249_VBIEscCol129921_4380_

2. 3-hydroxyacyl-[acyl-carrier-protein] dehydratase (n-C4:0), EC 4.2.1.58
   (3R)-3-Hydroxyacyl-[acyl-carrier protein] -> But-2-enoyl-[acyl-carrier protein] + H2O  (cytosol)
   Genes: fig_511145_12_peg_187_b0180_VBIEscCol129921_0187_ or fig_511145_12_peg_988_b0954_VBIEscCol129921_0988_

3. Enoyl-[acyl-carrier-protein] reductase (NADH) (n-C4:0), EC 2.3.1.-
   But-2-enoyl-[acyl-carrier protein] + H+ + Nicotinamide adenine dinucleotide - reduced -> Butyryl-ACP (n-C4:0ACP) + Nicotinamide adenine dinucleotide  (cytosol)
   Genes: fig_511145_12_peg_1342_b1288_VBIEscCol129921_1342_

4. 3-oxoacyl-[acyl-carrier-protein] synthase (n-C6:0), EC 2.3.1.86
   Butyryl-ACP (n-C4:0ACP) + H+ + Malonyl-[acyl-carrier protein] -> 3-Oxohexanoyl-[acyl-carrier protein] + Acyl carrier protein + CO2  (cytosol)
   Genes: fig_511145_12_peg_1138_b1095_VBIEscCol129921_1138_ or fig_511145_12_peg_2419_b2323_VBIEscCol129921_2419_

5. 3-oxoacyl-[acyl-carrier-protein] reductase (n-C6:0), EC 1.1.1.100, 2.3.1.-, 2.3.1.85
   3-Oxohexanoyl-[acyl-carrier protein] + H+ + Nicotinamide adenine dinucleotide phosphate - reduced <-> (R)-3-Hydroxyhexanoyl-[acyl-carrier protein] + Nicotinamide adenine dinucleotide phosphate  (cytosol)
   Genes: fig_511145_12_peg_1136_b1093_VBIEscCol129921_1136_ or fig_511145_12_peg_1690_b1619_VBIEscCol129921_1690_ or fig_511145_12_peg_2997_b2902_VBIEscCol129921_2997_ or fig_511145_12_peg_4380_b4249_VBIEscCol129921_4380_

6. 3-hydroxyacyl-[acyl-carrier-protein] dehydratase (n-C6:0), EC 2.3.1.-, 2.3.1.85, 2.3.1.86
   (R)-3-Hydroxyhexanoyl-[acyl-carrier protein] -> H2O + Trans-Hex-2-enoyl-[acyl-carrier protein]  (cytosol)
   Genes: fig_511145_12_peg_187_b0180_VBIEscCol129921_0187_ or fig_511145_12_peg_988_b0954_VBIEscCol129921_0988_

7. Enoyl-[acyl-carrier-protein] reductase (NADH) (n-C6:0), EC 2.3.1.-
   H+ + Nicotinamide adenine dinucleotide - reduced + Trans-Hex-2-enoyl-[acyl-carrier protein] -> Hexanoyl-ACP (n-C6:0ACP) + Nicotinamide adenine dinucleotide  (cytosol)
   Genes: fig_511145_12_peg_1342_b1288_VBIEscCol129921_1342_

8. 3-oxoacyl-[acyl-carrier-protein] synthase (n-C8:0), EC 2.3.1.86
   H+ + Hexanoyl-ACP (n-C6:0ACP) + Malonyl-[acyl-carrier protein] -> 3-Oxooctanoyl-[acyl-carrier protein] + Acyl carrier protein + CO2  (cytosol)
   Genes: fig_511145_12_peg_1138_b1095_VBIEscCol129921_1138_ or fig_511145_12_peg_2419_b2323_VBIEscCol129921_2419_

9. 3-oxoacyl-[acyl-carrier-protein] reductase (n-C8:0), EC 1.1.1.100, 2.3.1.-, 2.3.1.85
   3-Oxooctanoyl-[acyl-carrier protein] + H+ + Nicotinamide adenine dinucleotide phosphate - reduced <-> (R)-3-Hydroxyoctanoyl-[acyl-carrier protein] + Nicotinamide adenine dinucleotide phosphate  (cytosol)
   Genes: fig_511145_12_peg_1136_b1093_VBIEscCol129921_1136_ or fig_511145_12_peg_1690_b1619_VBIEscCol129921_1690_ or fig_511145_12_peg_2997_b2902_VBIEscCol129921_2997_ or fig_511145_12_peg_4380_b4249_VBIEscCol129921_4380_

10. 3-hydroxyacyl-[acyl-carrier-protein] dehydratase (n-C8:0), EC 2.3.1.-, 2.3.1.85, 2.3.1.86
   (R)-3-Hydroxyoctanoyl-[acyl-carrier protein] -> H2O + Trans-Oct-2-enoyl-[acyl-carrier protein]  (cytosol)
   Genes: fig_511145_12_peg_187_b0180_VBIEscCol129921_0187_ or fig_511145_12_peg_988_b0954_VBIEscCol129921_0988_

11. Enoyl-[acyl-carrier-protein] reductase (NADH) (n-C8:0), EC 2.3.1.-
   H+ + Nicotinamide adenine dinucleotide - reduced + Trans-Oct-2-enoyl-[acyl-carrier protein] -> Nicotinamide adenine dinucleotide + Octanoyl-ACP (n-C8:0ACP)  (cytosol)
   Genes: fig_511145_12_peg_1342_b1288_VBIEscCol129921_1342_

12. 3-oxoacyl-[acyl-carrier-protein] synthase (n-C10:0), EC 2.3.1.86
   H+ + Malonyl-[acyl-carrier protein] + Octanoyl-ACP (n-C8:0ACP) -> 3-Oxodecanoyl-[acyl-carrier protein] + Acyl carrier protein + CO2  (cytosol)
   Genes: fig_511145_12_peg_1138_b1095_VBIEscCol129921_1138_ or fig_511145_12_peg_2419_b2323_VBIEscCol129921_2419_

13. 3-oxoacyl-[acyl-carrier-protein] reductase (n-C10:0), EC 1.1.1.100, 2.3.1.-, 2.3.1.85
   3-Oxodecanoyl-[acyl-carrier protein] + H+ + Nicotinamide adenine dinucleotide phosphate - reduced <-> (R)-3-Hydroxydecanoyl-[acyl-carrier protein] + Nicotinamide adenine dinucleotide phosphate  (cytosol)
   Genes: fig_511145_12_peg_1136_b1093_VBIEscCol129921_1136_ or fig_511145_12_peg_1690_b1619_VBIEscCol129921_1690_ or fig_511145_12_peg_2997_b2902_VBIEscCol129921_2997_ or fig_511145_12_peg_4380_b4249_VBIEscCol129921_4380_

14. 3-hydroxyacyl-[acyl-carrier-protein] dehydratase (n-C10:0), EC 2.3.1.-, 2.3.1.85, 2.3.1.86
   (R)-3-Hydroxydecanoyl-[acyl-carrier protein] -> H2O + Trans-Dec-2-enoyl-[acyl-carrier protein]  (cytosol)
   Genes: fig_511145_12_peg_187_b0180_VBIEscCol129921_0187_ or fig_511145_12_peg_988_b0954_VBIEscCol129921_0988_

15. Enoyl-[acyl-carrier-protein] reductase (NADH) (n-C10:0), EC 2.3.1.-
   H+ + Nicotinamide adenine dinucleotide - reduced + Trans-Dec-2-enoyl-[acyl-carrier protein] -> Decanoyl-ACP (n-C10:0ACP) + Nicotinamide adenine dinucleotide  (cytosol)
   Genes: fig_511145_12_peg_1342_b1288_VBIEscCol129921_1342_

16. 3-oxoacyl-[acyl-carrier-protein] synthase (n-C12:0), EC 2.3.1.86
   Decanoyl-ACP (n-C10:0ACP) + H+ + Malonyl-[acyl-carrier protein] -> 3-Oxododecanoyl-[acyl-carrier protein] + Acyl carrier protein + CO2  (cytosol)
   Genes: fig_511145_12_peg_1138_b1095_VBIEscCol129921_1138_ or fig_511145_12_peg_2419_b2323_VBIEscCol129921_2419_

17. 3-oxoacyl-[acyl-carrier-protein] reductase (n-C12:0), EC 1.1.1.100, 2.3.1.-, 2.3.1.85
   3-Oxododecanoyl-[acyl-carrier protein] + H+ + Nicotinamide adenine dinucleotide phosphate - reduced <-> (R)-3-Hydroxydodecanoyl-[acyl-carrier protein] + Nicotinamide adenine dinucleotide phosphate  (cytosol)
   Genes: fig_511145_12_peg_1136_b1093_VBIEscCol129921_1136_ or fig_511145_12_peg_1690_b1619_VBIEscCol129921_1690_ or fig_511145_12_peg_2997_b2902_VBIEscCol129921_2997_ or fig_511145_12_peg_4380_b4249_VBIEscCol129921_4380_

18. 3-hydroxyacyl-[acyl-carrier-protein] dehydratase (n-C12:0), EC 2.3.1.-, 2.3.1.85, 2.3.1.86
   (R)-3-Hydroxydodecanoyl-[acyl-carrier protein] -> H2O + Trans-Dodec-2-enoyl-[acyl-carrier protein]  (cytosol)
   Genes: fig_511145_12_peg_187_b0180_VBIEscCol129921_0187_ or fig_511145_12_peg_988_b0954_VBIEscCol129921_0988_

19. Enoyl-[acyl-carrier-protein] reductase (NADH) (n-C12:0), EC 2.3.1.-
   H+ + Nicotinamide adenine dinucleotide - reduced + Trans-Dodec-2-enoyl-[acyl-carrier protein] -> Dodecanoyl-ACP (n-C12:0ACP) + Nicotinamide adenine dinucleotide  (cytosol)
   Genes: fig_511145_12_peg_1342_b1288_VBIEscCol129921_1342_

20. 3-oxoacyl-[acyl-carrier-protein] synthase (n-C14:0), EC 2.3.1.86
   Dodecanoyl-ACP (n-C12:0ACP) + H+ + Malonyl-[acyl-carrier protein] -> 3-Oxotetradecanoyl-[acyl-carrier protein] + Acyl carrier protein + CO2  (cytosol)
   Genes: fig_511145_12_peg_1138_b1095_VBIEscCol129921_1138_ or fig_511145_12_peg_2419_b2323_VBIEscCol129921_2419_

21. 3-oxoacyl-[acyl-carrier-protein] reductase (n-C14:0), EC 1.1.1.100, 2.3.1.-, 2.3.1.85
   3-Oxotetradecanoyl-[acyl-carrier protein] + H+ + Nicotinamide adenine dinucleotide phosphate - reduced <-> (R)-3-Hydroxytetradecanoyl-[acyl-carrier protein] + Nicotinamide adenine dinucleotide phosphate  (cytosol)
   Genes: fig_511145_12_peg_1136_b1093_VBIEscCol129921_1136_ or fig_511145_12_peg_1690_b1619_VBIEscCol129921_1690_ or fig_511145_12_peg_2997_b2902_VBIEscCol129921_2997_ or fig_511145_12_peg_4380_b4249_VBIEscCol129921_4380_

22. 3-hydroxyacyl-[acyl-carrier-protein] dehydratase (n-C14:0), EC 2.3.1.-, 2.3.1.85, 2.3.1.86
   (R)-3-Hydroxytetradecanoyl-[acyl-carrier protein] -> H2O + Trans-Tetradec-2-enoyl-[acyl-carrier protein]  (cytosol)
   Genes: fig_511145_12_peg_187_b0180_VBIEscCol129921_0187_ or fig_511145_12_peg_988_b0954_VBIEscCol129921_0988_

23. Enoyl-[acyl-carrier-protein] reductase (NADH) (n-C14:0), EC 2.3.1.-
   H+ + Nicotinamide adenine dinucleotide - reduced + Trans-Tetradec-2-enoyl-[acyl-carrier protein] -> Myristoyl-ACP (n-C14:0ACP) + Nicotinamide adenine dinucleotide  (cytosol)
   Genes: fig_511145_12_peg_1342_b1288_VBIEscCol129921_1342_

24. 3-oxoacyl-[acyl-carrier-protein] synthase (n-C16:0), EC 2.3.1.86
   H+ + Malonyl-[acyl-carrier protein] + Myristoyl-ACP (n-C14:0ACP) -> 3-Oxohexadecanoyl-[acyl-carrier protein] + Acyl carrier protein + CO2  (cytosol)
   Genes: fig_511145_12_peg_1138_b1095_VBIEscCol129921_1138_ or fig_511145_12_peg_2419_b2323_VBIEscCol129921_2419_

25. 3-oxoacyl-[acyl-carrier-protein] reductase (n-C16:0), EC 1.1.1.100, 2.3.1.-, 2.3.1.85
   3-Oxohexadecanoyl-[acyl-carrier protein] + H+ + Nicotinamide adenine dinucleotide phosphate - reduced <-> R-3-hydroxypalmitoyl-[acyl-carrier protein] + Nicotinamide adenine dinucleotide phosphate  (cytosol)
   Genes: fig_511145_12_peg_1136_b1093_VBIEscCol129921_1136_ or fig_511145_12_peg_1690_b1619_VBIEscCol129921_1690_ or fig_511145_12_peg_2997_b2902_VBIEscCol129921_2997_ or fig_511145_12_peg_4380_b4249_VBIEscCol129921_4380_

26. 3-hydroxyacyl-[acyl-carrier-protein] dehydratase (n-C16:0), EC 2.3.1.-, 2.3.1.85, 2.3.1.86
   R-3-hydroxypalmitoyl-[acyl-carrier protein] -> H2O + Trans-Hexadec-2-enoyl-[acyl-carrier protein]  (cytosol)
   Genes: fig_511145_12_peg_187_b0180_VBIEscCol129921_0187_ or fig_511145_12_peg_988_b0954_VBIEscCol129921_0988_

27. Enoyl-[acyl-carrier-protein] reductase (NADH) (n-C16:0), EC 1.3.1.9
   H+ + Nicotinamide adenine dinucleotide - reduced + Trans-Hexadec-2-enoyl-[acyl-carrier protein] -> Nicotinamide adenine dinucleotide + Palmitoyl-ACP (n-C16:0ACP)  (cytosol)
   Genes: fig_511145_12_peg_1342_b1288_VBIEscCol129921_1342_

28. 3-oxoacyl-[acyl-carrier-protein] synthase (n-C18:0), EC 2.3.1.41
   H+ + Malonyl-[acyl-carrier protein] + Palmitoyl-ACP (n-C16:0ACP) -> 3-Oxooctadecanoyl-[acyl-carrier protein] + Acyl carrier protein + CO2  (cytosol)
   Genes: fig_511145_12_peg_1138_b1095_VBIEscCol129921_1138_ or fig_511145_12_peg_2419_b2323_VBIEscCol129921_2419_

29. 3-oxoacyl-[acyl-carrier-protein] reductase (n-C18:0), EC 1.1.1.100
   3-Oxooctadecanoyl-[acyl-carrier protein] + H+ + Nicotinamide adenine dinucleotide phosphate - reduced <-> (R)-3-Hydroxyoctadecanoyl-[acyl-carrier protein] + Nicotinamide adenine dinucleotide phosphate  (cytosol)
   Genes: fig_511145_12_peg_1136_b1093_VBIEscCol129921_1136_ or fig_511145_12_peg_1690_b1619_VBIEscCol129921_1690_ or fig_511145_12_peg_2997_b2902_VBIEscCol129921_2997_ or fig_511145_12_peg_4380_b4249_VBIEscCol129921_4380_

30. 3-hydroxyacyl-[acyl-carrier-protein] dehydratase (n-C18:0), EC 2.3.1.-, 4.2.1.-, 4.2.1.61
   (R)-3-Hydroxyoctadecanoyl-[acyl-carrier protein] -> H2O + Trans-octadec-2-enoyl-[acyl-carrier protein]  (cytosol)
   Genes: fig_511145_12_peg_187_b0180_VBIEscCol129921_0187_ or fig_511145_12_peg_988_b0954_VBIEscCol129921_0988_

31. Enoyl-[acyl-carrier-protein] reductase (NADH) (n-C18:0), EC 1.3.1.9
   H+ + Nicotinamide adenine dinucleotide - reduced + Trans-octadec-2-enoyl-[acyl-carrier protein] -> Nicotinamide adenine dinucleotide + Octadecanoyl-ACP (n-C18:0ACP)  (cytosol)
   Genes: fig_511145_12_peg_1342_b1288_VBIEscCol129921_1342_

32. Enoyl-[acyl-carrier-protein] reductase (NADPH) (n-C18:0), EC 1.3.1.10
   H+ + Nicotinamide adenine dinucleotide phosphate - reduced + Trans-octadec-2-enoyl-[acyl-carrier protein] -> Nicotinamide adenine dinucleotide phosphate + Octadecanoyl-ACP (n-C18:0ACP)  (cytosol)
   Genes: fig_511145_12_peg_1342_b1288_VBIEscCol129921_1342_

33. Acyl-[acyl-carrier-protein] synthetase (n-C14:0), EC 6.2.1.20
   Acyl carrier protein + ATP + Tetradecanoate (n-C14:0) -> AMP + Myristoyl-ACP (n-C14:0ACP) + Diphosphate  (cytosol)
   Genes: fig_511145_12_peg_1137_b1094_VBIEscCol129921_1137_ or fig_511145_12_peg_2934_b2836_VBIEscCol129921_2934_ or (fig_511145_12_peg_1137_b1094_VBIEscCol129921_1137_ and fig_511145_12_peg_2934_b2836_VBIEscCol129921_2934_)

34. Fatty-acyl-ACP hydrolase, EC 3.1.2.14
   H2O + Myristoyl-ACP (n-C14:0ACP) -> Acyl carrier protein + H+ + Tetradecanoate (n-C14:0)  (cytosol)
   Genes: fig_511145_12_peg_420_b0404_VBIEscCol129921_0420_

35. Acyl-[acyl-carrier-protein] synthetase  (n-C14:1), EC 6.2.1.20
   Acyl carrier protein + ATP + Tetradecenoate (n-C14:1) -> AMP + Diphosphate + Cis-tetradec-7-enoyl-[acyl-carrier protein] (n-C14:1)  (cytosol)
   Genes: fig_511145_12_peg_1137_b1094_VBIEscCol129921_1137_ or fig_511145_12_peg_2934_b2836_VBIEscCol129921_2934_ or (fig_511145_12_peg_1137_b1094_VBIEscCol129921_1137_ and fig_511145_12_peg_2934_b2836_VBIEscCol129921_2934_)

36. 3-oxoacyl-[acyl-carrier-protein] synthase (n-C16:1), EC 2.3.1.41
   H+ + Malonyl-[acyl-carrier protein] + Cis-tetradec-7-enoyl-[acyl-carrier protein] (n-C14:1) -> 3-oxo-cis-palm-9-eoyl-[acyl-carrier protein] + Acyl carrier protein + CO2  (cytosol)
   Genes: fig_511145_12_peg_2419_b2323_VBIEscCol129921_2419_

37. 3-oxoacyl-[acyl-carrier-protein] reductase (n-C16:1), EC 1.1.1.100
   3-oxo-cis-palm-9-eoyl-[acyl-carrier protein] + H+ + Nicotinamide adenine dinucleotide phosphate - reduced -> (R)-3-hydroxy-cis-palm-9-eoyl-[acyl-carrier protein] + Nicotinamide adenine dinucleotide phosphate  (cytosol)
   Genes: fig_511145_12_peg_1136_b1093_VBIEscCol129921_1136_ or fig_511145_12_peg_1690_b1619_VBIEscCol129921_1690_ or fig_511145_12_peg_2997_b2902_VBIEscCol129921_2997_ or fig_511145_12_peg_4380_b4249_VBIEscCol129921_4380_

38. 3-hydroxyacyl-[acyl-carrier-protein] dehydratase (n-C16:1), EC 4.2.1.61
   (R)-3-hydroxy-cis-palm-9-eoyl-[acyl-carrier protein] -> H2O + Trans-3-cis-9-palmitoleoyl-[acyl-carrier protein]  (cytosol)
   Genes: fig_511145_12_peg_187_b0180_VBIEscCol129921_0187_ or fig_511145_12_peg_988_b0954_VBIEscCol129921_0988_

39. Enoyl-[acyl-carrier-protein] reductase (NADH) (n-C16:1), EC 1.3.1.9
   H+ + Nicotinamide adenine dinucleotide - reduced + Trans-3-cis-9-palmitoleoyl-[acyl-carrier protein] -> Cis-hexadec-9-enoyl-[acyl-carrier protein] (n-C16:1) + Nicotinamide adenine dinucleotide  (cytosol)
   Genes: fig_511145_12_peg_1342_b1288_VBIEscCol129921_1342_

40. 3-oxoacyl-[acyl-carrier-protein] synthase (n-C18:1), EC 2.3.1.179
   H+ + Cis-hexadec-9-enoyl-[acyl-carrier protein] (n-C16:1) + Malonyl-[acyl-carrier protein] -> 3-oxo-cis-vacc-11-enoyl-[acyl-carrier protein] + Acyl carrier protein + CO2  (cytosol)
   Genes: fig_511145_12_peg_1138_b1095_VBIEscCol129921_1138_

41. 3-oxoacyl-[acyl-carrier-protein] reductase (n-C18:1), EC 1.1.1.100
   3-oxo-cis-vacc-11-enoyl-[acyl-carrier protein] + H+ + Nicotinamide adenine dinucleotide phosphate - reduced -> (R)-3-hydroxy-cis-vacc-11-enoyl-[acyl-carrier protein] + Nicotinamide adenine dinucleotide phosphate  (cytosol)
   Genes: fig_511145_12_peg_1136_b1093_VBIEscCol129921_1136_ or fig_511145_12_peg_1690_b1619_VBIEscCol129921_1690_ or fig_511145_12_peg_2997_b2902_VBIEscCol129921_2997_ or fig_511145_12_peg_4380_b4249_VBIEscCol129921_4380_

42. 3-hydroxyacyl-[acyl-carrier-protein] dehydratase (n-C18:1), EC 4.2.1.61
   (R)-3-hydroxy-cis-vacc-11-enoyl-[acyl-carrier protein] -> H2O + Trans-3-cis-11-vacceoyl-[acyl-carrier protein]  (cytosol)
   Genes: fig_511145_12_peg_187_b0180_VBIEscCol129921_0187_ or fig_511145_12_peg_988_b0954_VBIEscCol129921_0988_

43. Enoyl-[acyl-carrier-protein] reductase (NADH) (n-C18:1), EC 1.3.1.9
   H+ + Nicotinamide adenine dinucleotide - reduced + Trans-3-cis-11-vacceoyl-[acyl-carrier protein] -> Nicotinamide adenine dinucleotide + Cis-octadec-11-enoyl-[acyl-carrier protein] (n-C18:1)  (cytosol)
   Genes: fig_511145_12_peg_1342_b1288_VBIEscCol129921_1342_

44. Enoyl-[acyl-carrier-protein] reductase (NADPH) (n-C18:1), EC 1.3.1.10
   H+ + Nicotinamide adenine dinucleotide phosphate - reduced + Trans-3-cis-11-vacceoyl-[acyl-carrier protein] -> Nicotinamide adenine dinucleotide phosphate + Cis-octadec-11-enoyl-[acyl-carrier protein] (n-C18:1)  (cytosol)
   Genes: fig_511145_12_peg_1342_b1288_VBIEscCol129921_1342_

45. Acyl-[acyl-carrier-protein] synthetase  (n-C16:0), EC 6.2.1.20
   Acyl carrier protein + ATP + Hexadecanoate (n-C16:0) -> AMP + Palmitoyl-ACP (n-C16:0ACP) + Diphosphate  (cytosol)
   Genes: fig_511145_12_peg_1137_b1094_VBIEscCol129921_1137_ or fig_511145_12_peg_2934_b2836_VBIEscCol129921_2934_ or (fig_511145_12_peg_1137_b1094_VBIEscCol129921_1137_ and fig_511145_12_peg_2934_b2836_VBIEscCol129921_2934_)

46. Fatty-acyl-ACP hydrolase, EC 3.1.2.14
   H2O + Palmitoyl-ACP (n-C16:0ACP) -> Acyl carrier protein + H+ + Hexadecanoate (n-C16:0)  (cytosol)
   Genes: fig_511145_12_peg_420_b0404_VBIEscCol129921_0420_

47. Acyl-[acyl-carrier-protein] synthetase  (n-C16:1)
   Acyl carrier protein + ATP + Hexadecenoate (n-C16:1) -> AMP + Cis-hexadec-9-enoyl-[acyl-carrier protein] (n-C16:1) + Diphosphate  (cytosol)
   Genes: fig_511145_12_peg_1137_b1094_VBIEscCol129921_1137_ or fig_511145_12_peg_2934_b2836_VBIEscCol129921_2934_ or (fig_511145_12_peg_1137_b1094_VBIEscCol129921_1137_ and fig_511145_12_peg_2934_b2836_VBIEscCol129921_2934_)

48. Fatty-acyl-ACP hydrolase, EC 3.1.2.14
   H2O + Cis-hexadec-9-enoyl-[acyl-carrier protein] (n-C16:1) -> Acyl carrier protein + H+ + Hexadecenoate (n-C16:1)  (cytosol)
   Genes: fig_511145_12_peg_420_b0404_VBIEscCol129921_0420_

49. Acyl-[acyl-carrier-protein] synthetase  (n-C18:1)
   Acyl carrier protein + ATP + Octadecenoate (n-C18:1) -> AMP + Cis-octadec-11-enoyl-[acyl-carrier protein] (n-C18:1) + Diphosphate  (cytosol)
   Genes: fig_511145_12_peg_1137_b1094_VBIEscCol129921_1137_ or fig_511145_12_peg_2934_b2836_VBIEscCol129921_2934_ or (fig_511145_12_peg_1137_b1094_VBIEscCol129921_1137_ and fig_511145_12_peg_2934_b2836_VBIEscCol129921_2934_)

50. Acyl-[acyl-carrier-protein] synthetase  (n-C18:0), EC 6.2.1.20
   Acyl carrier protein + ATP + Octadecanoate (n-C18:0) -> AMP + Octadecanoyl-ACP (n-C18:0ACP) + Diphosphate  (cytosol)
   Genes: fig_511145_12_peg_1137_b1094_VBIEscCol129921_1137_ or fig_511145_12_peg_2934_b2836_VBIEscCol129921_2934_ or (fig_511145_12_peg_1137_b1094_VBIEscCol129921_1137_ and fig_511145_12_peg_2934_b2836_VBIEscCol129921_2934_)

51. Acyl-[acyl-carrier-protein] synthetase  (n-C12:0), EC 6.2.1.
   Acyl carrier protein + ATP + Dodecanoate (n-C12:0) -> AMP + Dodecanoyl-ACP (n-C12:0ACP) + Diphosphate  (cytosol)
   Genes: fig_511145_12_peg_1137_b1094_VBIEscCol129921_1137_ or fig_511145_12_peg_2934_b2836_VBIEscCol129921_2934_ or (fig_511145_12_peg_1137_b1094_VBIEscCol129921_1137_ and fig_511145_12_peg_2934_b2836_VBIEscCol129921_2934_)

52. Fatty-acyl-ACP hydrolase, EC 3.1.2.21
   Dodecanoyl-ACP (n-C12:0ACP) + H2O -> Acyl carrier protein + Dodecanoate (n-C12:0) + H+  (cytosol)
   Genes: fig_511145_12_peg_420_b0404_VBIEscCol129921_0420_

53. Acyl-[acyl-carrier-protein] synthetase  (n-C10:0), EC 6.2.1.20
   Acyl carrier protein + ATP + Decanoate (n-C10:0) -> AMP + Decanoyl-ACP (n-C10:0ACP) + Diphosphate  (cytosol)
   Genes: fig_511145_12_peg_1137_b1094_VBIEscCol129921_1137_ or fig_511145_12_peg_2934_b2836_VBIEscCol129921_2934_ or (fig_511145_12_peg_1137_b1094_VBIEscCol129921_1137_ and fig_511145_12_peg_2934_b2836_VBIEscCol129921_2934_)

54. Fatty-acyl-ACP hydrolase, EC 3.1.2.21
   Decanoyl-ACP (n-C10:0ACP) + H2O -> Acyl carrier protein + Decanoate (n-C10:0) + H+  (cytosol)
   Genes: fig_511145_12_peg_420_b0404_VBIEscCol129921_0420_

55. Acyl-[acyl-carrier-protein] synthetase  (n-C8:0), EC 6.2.1.
   Acyl carrier protein + ATP + Octanoate (n-C8:0) -> AMP + Octanoyl-ACP (n-C8:0ACP) + Diphosphate  (cytosol)
   Genes: fig_511145_12_peg_1137_b1094_VBIEscCol129921_1137_ or fig_511145_12_peg_2934_b2836_VBIEscCol129921_2934_ or (fig_511145_12_peg_1137_b1094_VBIEscCol129921_1137_ and fig_511145_12_peg_2934_b2836_VBIEscCol129921_2934_)

56. Fatty-acyl-ACP hydrolase, EC 3.1.2.21
   H2O + Octanoyl-ACP (n-C8:0ACP) -> Acyl carrier protein + H+ + Octanoate (n-C8:0)  (cytosol)
   Genes: fig_511145_12_peg_420_b0404_VBIEscCol129921_0420_

57. Enoyl-[acyl-carrier-protein] reductase (NADPH) (n-C16:1), EC 1.3.1.10
   H+ + Nicotinamide adenine dinucleotide phosphate - reduced + Trans-3-cis-9-palmitoleoyl-[acyl-carrier protein] -> Cis-hexadec-9-enoyl-[acyl-carrier protein] (n-C16:1) + Nicotinamide adenine dinucleotide phosphate  (cytosol)
   Genes: fig_511145_12_peg_1342_b1288_VBIEscCol129921_1342_

58. Fatty-acyl-ACP hydrolase, EC 3.1.2.14
   H2O + Cis-tetradec-7-enoyl-[acyl-carrier protein] (n-C14:1) -> Acyl carrier protein + H+ + Tetradecenoate (n-C14:1)  (cytosol)
   Genes: fig_511145_12_peg_420_b0404_VBIEscCol129921_0420_

59. Enoyl-[acyl-carrier-protein] reductase (NADPH) (n-C16:0), EC 1.3.1.10
   H+ + Nicotinamide adenine dinucleotide phosphate - reduced + Trans-Hexadec-2-enoyl-[acyl-carrier protein] -> Nicotinamide adenine dinucleotide phosphate + Palmitoyl-ACP (n-C16:0ACP)  (cytosol)
   Genes: fig_511145_12_peg_1342_b1288_VBIEscCol129921_1342_

60. Enoyl-[acyl-carrier-protein] reductase (NADPH) (n-C14:0), EC 2.3.1.86
   H+ + Nicotinamide adenine dinucleotide phosphate - reduced + Trans-Tetradec-2-enoyl-[acyl-carrier protein] -> Myristoyl-ACP (n-C14:0ACP) + Nicotinamide adenine dinucleotide phosphate  (cytosol)
   Genes: fig_511145_12_peg_1342_b1288_VBIEscCol129921_1342_

61. Enoyl-[acyl-carrier-protein] reductase (NADPH) (n-C12:0), EC 2.3.1.86
   H+ + Nicotinamide adenine dinucleotide phosphate - reduced + Trans-Dodec-2-enoyl-[acyl-carrier protein] -> Dodecanoyl-ACP (n-C12:0ACP) + Nicotinamide adenine dinucleotide phosphate  (cytosol)
   Genes: fig_511145_12_peg_1342_b1288_VBIEscCol129921_1342_

62. Enoyl-[acyl-carrier-protein] reductase (NADPH) (n-C10:0), EC 2.3.1.86
   H+ + Nicotinamide adenine dinucleotide phosphate - reduced + Trans-Dec-2-enoyl-[acyl-carrier protein] -> Decanoyl-ACP (n-C10:0ACP) + Nicotinamide adenine dinucleotide phosphate  (cytosol)
   Genes: fig_511145_12_peg_1342_b1288_VBIEscCol129921_1342_

63. Trans-2-decenoyl-ACP isomerase
   Trans-Dec-2-enoyl-[acyl-carrier protein] <-> Cis-dec-3-enoyl-[acyl-carrier protein] (n-C10:1)  (cytosol)
   Genes: fig_511145_12_peg_988_b0954_VBIEscCol129921_0988_

Subsystem: Cell Envelope Biosynthesis